Cacetobut_824Reg (ErlonMendes/Engenharia-Quimica-MATLAB): Glycerophospholipid metabolism
Organism: Clostridium acetobutylicum ATCC 824
48 reactions.
The model file names no subsystems; reactions are grouped by the subsystem or pathway that their identifiers have in BiGG, VMH, KEGG or MetaCyc, so a group may be only a fragment of its pathway.

1. Glycerophosphodiester phosphodiesterase (Glycerophosphoethanolamine) (GPDDA2), EC 3.1.4.2, 3.1.4.46
   H2O + Sn-Glycero-3-phosphoethanolamine => H+ + Ethanolamine + Glycerol 3-phosphate  (cytoplasm)

2. Glycerol-3-phosphate dehydrogenase (NAD) (G3PD1), EC 1.1.1.8, 1.1.1.94
   NAD+ + Glycerol 3-phosphate <=> H+ + Dihydroxyacetone phosphate + NADH  (cytoplasm)

3. Phosphatidylglycerol synthase (n-C12:0) (PGSA120), EC 2.7.8.5
   Glycerol 3-phosphate + CDP-1,2-didodecanoylglycerol => H+ + CMP C9H12N3O8P + Phosphatidylglycerophosphate (didodecanoyl, n-C12:0)  (cytoplasm)

4. Phosphatidylglycerol synthase (n-C14:0) (PGSA140)
   Glycerol 3-phosphate + CDP-1,2-ditetradecanoylglycerol => H+ + CMP C9H12N3O8P + Phosphatidylglycerophosphate (ditetradecanoyl, n-C14:0)  (cytoplasm)

5. Phosphatidylglycerol synthase (n-C14:1) (PGSA141)
   Glycerol 3-phosphate + CDP-1,2-ditetradec-7-enoylglycerol => H+ + CMP C9H12N3O8P + Phosphatidylglycerophosphate (ditetradec-7-enoyl, n-C14:1)  (cytoplasm)

6. Phosphatidylglycerol synthase (n-C16:0) (PGSA160), EC 2.7.8.5
   Glycerol 3-phosphate + CDP-1,2-dihexadecanoylglycerol => H+ + CMP C9H12N3O8P + Phosphatidylglycerophosphate (dihexadecanoyl, n-C16:0)  (cytoplasm)

7. Phosphatidylglycerol synthase (n-C16:1) (PGSA161), EC 2.7.8.5
   Glycerol 3-phosphate + CDP-1,2-dihexadec-9-enoylglycerol => H+ + CMP C9H12N3O8P + Phosphatidylglycerophosphate (dihexadec-9-enoyl, n-C16:1)  (cytoplasm)

8. Phosphatidylglycerol synthase (n-C18:0) (PGSA180), EC 2.7.8.5
   Glycerol 3-phosphate + CDP-1,2-dioctadecanoylglycerol => H+ + CMP C9H12N3O8P + Phosphatidylglycerophosphate (dioctadecanoyl, n-C18:0)  (cytoplasm)

9. Phosphatidylglycerol synthase (n-C18:1) (PGSA181), EC 2.7.8.5
   Glycerol 3-phosphate + CDP-1,2-dioctadec-11-enoylglycerol => H+ + CMP C9H12N3O8P + Phosphatidylglycerophosphate (dioctadec-11-enoyl, n-C18:1)  (cytoplasm)

10. 1-tetradecanoyl-sn-glycerol 3-phosphate O-acyltransferase (n-C12:0) (AGPAT120), EC 2.3.1.51
   Dodecanoyl-ACP (n-C12:0ACP) + a_1ddecg3p => ACP + 1,2-didodecanoyl-sn-glycerol 3-phosphate  (cytoplasm)

11. CDP-diacylglycerol synthetase (n-C12:0) (DASYN120), EC 2.7.7.41
   H+ + CTP C9H12N3O14P3 + 1,2-didodecanoyl-sn-glycerol 3-phosphate => Diphosphate + CDP-1,2-didodecanoylglycerol  (cytoplasm)

12. Phosphatidylserine syntase (n-C12:0) (PSSA120), EC 2.7.8.8
   L-Serine + CDP-1,2-didodecanoylglycerol => H+ + CMP C9H12N3O8P + Phosphatidylserine (didodecanoyl, n-C12:0)  (cytoplasm)

13. Phosphatidylserine decarboxylase (n-C12:0) (PSD120), EC 4.1.1.65
   H+ + Phosphatidylserine (didodecanoyl, n-C12:0) => CO2 + Phosphatidylethanolamine (didodecanoyl, n-C12:0)  (cytoplasm)

14. 1-tetradecanoyl-sn-glycerol 3-phosphate O-acyltransferase (n-C14:0) (AGPAT140), EC 2.3.1.51
   Myristoyl-ACP (n-C14:0ACP) + a_1tdecg3p => ACP + 1,2-ditetradecanoyl-sn-glycerol 3-phosphate  (cytoplasm)

15. CDP-diacylglycerol synthetase (n-C14:0) (DASYN140), EC 2.7.7.41
   H+ + CTP C9H12N3O14P3 + 1,2-ditetradecanoyl-sn-glycerol 3-phosphate => Diphosphate + CDP-1,2-ditetradecanoylglycerol  (cytoplasm)

16. Phosphatidylserine syntase (n-C14:0) (PSSA140)
   L-Serine + CDP-1,2-ditetradecanoylglycerol => H+ + CMP C9H12N3O8P + Phosphatidylserine (ditetradecanoyl, n-C14:0)  (cytoplasm)

17. Phosphatidylserine decarboxylase (n-C14:0) (PSD140)
   H+ + Phosphatidylserine (ditetradecanoyl, n-C14:0) => CO2 + Phosphatidylethanolamine (ditetradecanoyl, n-C14:0)  (cytoplasm)

18. 1-tetradec-7-enoyl-sn-glycerol 3-phosphate O-acyltransferase (n-C14:1) (AGPAT141), EC 2.3.1.51
   a_1tdec7eg3p + Cis-tetradec-7-enoyl-[acyl-carrier protein] (n-C14:1) => ACP + 1,2-ditetradec-7-enoyl-sn-glycerol 3-phosphate  (cytoplasm)

19. CDP-diacylglycerol synthetase (n-C14:1) (DASYN141), EC 2.7.7.41
   H+ + CTP C9H12N3O14P3 + 1,2-ditetradec-7-enoyl-sn-glycerol 3-phosphate => Diphosphate + CDP-1,2-ditetradec-7-enoylglycerol  (cytoplasm)

20. Phosphatidylserine syntase (n-C14:1) (PSSA141)
   L-Serine + CDP-1,2-ditetradec-7-enoylglycerol => H+ + CMP C9H12N3O8P + Phosphatidylserine (ditetradec-7-enoyl, n-C14:1)  (cytoplasm)

21. Phosphatidylserine decarboxylase (n-C14:1) (PSD141)
   H+ + Phosphatidylserine (ditetradec-7-enoyl, n-C14:1) => CO2 + Phosphatidylethanolamine (ditetradec-7-enoyl, n-C14:1)  (cytoplasm)

22. 1-hexadecanoyl-sn-glycerol 3-phosphate O-acyltransferase (n-C16:0) (AGPAT160), EC 2.3.1.51
   Palmitoyl-ACP (n-C16:0ACP) + a_1hdecg3p => ACP + 1,2-dihexadecanoyl-sn-glycerol 3-phosphate  (cytoplasm)

23. CDP-diacylglycerol synthetase (n-C16:0) (DASYN160), EC 2.7.7.41
   H+ + CTP C9H12N3O14P3 + 1,2-dihexadecanoyl-sn-glycerol 3-phosphate => Diphosphate + CDP-1,2-dihexadecanoylglycerol  (cytoplasm)

24. Phosphatidylserine syntase (n-C16:0) (PSSA160), EC 2.7.8.8
   L-Serine + CDP-1,2-dihexadecanoylglycerol => H+ + CMP C9H12N3O8P + Phosphatidylserine (dihexadecanoyl, n-C16:0)  (cytoplasm)

25. Phosphatidylserine decarboxylase (n-C16:0) (PSD160), EC 4.1.1.65
   H+ + Phosphatidylserine (dihexadecanoyl, n-C16:0) => CO2 + Phosphatidylethanolamine (dihexadecanoyl, n-C16:0)  (cytoplasm)

26. 1-hexadec-7-enoyl-sn-glycerol 3-phosphate O-acyltransferase (n-C16:1) (AGPAT161), EC 2.3.1.51
   Cis-hexadec-9-enoyl-[acyl-carrier protein] (n-C16:1) + a_1hdec9eg3p => ACP + 1,2-dihexadec-9-enoyl-sn-glycerol 3-phosphate  (cytoplasm)

27. CDP-diacylglycerol synthetase (n-C16:1) (DASYN161), EC 2.7.7.41
   H+ + CTP C9H12N3O14P3 + 1,2-dihexadec-9-enoyl-sn-glycerol 3-phosphate => Diphosphate + CDP-1,2-dihexadec-9-enoylglycerol  (cytoplasm)

28. Phosphatidylserine syntase (n-C16:1) (PSSA161), EC 2.7.8.8
   L-Serine + CDP-1,2-dihexadec-9-enoylglycerol => H+ + CMP C9H12N3O8P + Phosphatidylserine (dihexadec-9-enoyl, n-C16:1)  (cytoplasm)

29. Phosphatidylserine decarboxylase (n-C16:1) (PSD161), EC 4.1.1.65
   H+ + Phosphatidylserine (dihexadec-9-enoyl, n-C16:1) => CO2 + Phosphatidylethanolamine (dihexadec-9enoyl, n-C16:1)  (cytoplasm)

30. Cyclopropane fatty acid synthase (Phosphatidylethanolamine, n-C16:0) (CFAS160E), EC 2.1.1.79
   2 S-Adenosyl-L-methionine + Phosphatidylethanolamine (dihexadec-9enoyl, n-C16:1) => 2 H+ + 2 S-Adenosyl-L-homocysteine + Cyclopropane phosphatidylethanolamine (dihexadec-9,10-cyclo-anoyl, n-C16:0 cyclo)  (cytoplasm)

31. 1-octadecanoyl-sn-glycerol 3-phosphate O-acyltransferase (n-C18:0) (AGPAT180), EC 2.3.1.51
   Octadecanoyl-ACP (n-C18:0ACP) + a_1odecg3p => ACP + 1,2-dioctadecanoyl-sn-glycerol 3-phosphate  (cytoplasm)

32. CDP-diacylglycerol synthetase (n-C18:0) (DASYN180), EC 2.7.7.41
   H+ + CTP C9H12N3O14P3 + 1,2-dioctadecanoyl-sn-glycerol 3-phosphate => Diphosphate + CDP-1,2-dioctadecanoylglycerol  (cytoplasm)

33. Phosphatidylserine syntase (n-C18:0) (PSSA180), EC 2.7.8.8
   L-Serine + CDP-1,2-dioctadecanoylglycerol => H+ + CMP C9H12N3O8P + Phosphatidylserine (dioctadecanoyl, n-C18:0)  (cytoplasm)

34. Phosphatidylserine decarboxylase (n-C18:0) (PSD180), EC 4.1.1.65
   H+ + Phosphatidylserine (dioctadecanoyl, n-C18:0) => CO2 + Phosphatidylethanolamine (dioctadecanoyl, n-C18:0)  (cytoplasm)

35. 1-octadec-7-enoyl-sn-glycerol 3-phosphate O-acyltransferase (n-C18:1) (AGPAT181), EC 2.3.1.51
   a_1odec11eg3p + Cis-octadec-11-enoyl-[acyl-carrier protein] (n-C18:1) => ACP + 1,2-dioctadec-11-enoyl-sn-glycerol 3-phosphate  (cytoplasm)

36. CDP-diacylglycerol synthetase (n-C18:1) (DASYN181), EC 2.7.7.41
   H+ + CTP C9H12N3O14P3 + 1,2-dioctadec-11-enoyl-sn-glycerol 3-phosphate => Diphosphate + CDP-1,2-dioctadec-11-enoylglycerol  (cytoplasm)

37. Phosphatidylserine syntase (n-C18:1) (PSSA181), EC 2.7.8.8
   L-Serine + CDP-1,2-dioctadec-11-enoylglycerol => H+ + CMP C9H12N3O8P + Phosphatidylserine (dioctadec-11-enoyl, n-C18:1)  (cytoplasm)

38. Phosphatidylserine decarboxylase (n-C18:1) (PSD181), EC 4.1.1.65
   H+ + Phosphatidylserine (dioctadec-11-enoyl, n-C18:1) => CO2 + Phosphatidylethanolamine (dioctadec-11-enoyl, n-C18:1)  (cytoplasm)

39. Cyclopropane fatty acid synthase (Phosphatidylethanolamine, n-C18:0) (CFAS180E), EC 2.1.1.79
   2 S-Adenosyl-L-methionine + Phosphatidylethanolamine (dioctadec-11-enoyl, n-C18:1) => 2 H+ + 2 S-Adenosyl-L-homocysteine + Cyclopropane phosphatidylethanolamine (dioctadec-11,12-cyclo-anoyl, n-C18:0 cyclo)  (cytoplasm)

40. Cyclopropane fatty acid synthase (Phosphatidylglycerol, n-C16:0) (CFAS160G), EC 2.1.1.79
   2 S-Adenosyl-L-methionine + Phosphatidylglycerol (dihexadec-9-enoyl, n-C16:1) => 2 H+ + 2 S-Adenosyl-L-homocysteine + Cyclopropane phosphatidylglycerol (dihexadec-9,10-cyclo-anoyl, n-C16:0 cyclo)  (cytoplasm)

41. Cyclopropane fatty acid synthase (Phosphatidylglycerol, n-C18:0) (CFAS180G), EC 2.1.1.79
   2 S-Adenosyl-L-methionine + Phosphatidylglycerol (dioctadec-11-enoyl, n-C18:1) => 2 H+ + 2 S-Adenosyl-L-homocysteine + Cyclopropane phosphatidylglycerol (dioctadec-11,12-cyclo-anoyl, n-C18:0 cyclo)  (cytoplasm)

42. Diacylglycerol kinase (n-C12:0) (DAGK120)
   ATP C10H12N5O13P3 + a_12dgr120 => ADP C10H12N5O10P2 + H+ + 1,2-didodecanoyl-sn-glycerol 3-phosphate  (cytoplasm)

43. Diacylglycerol kinase (n-C14:0) (DAGK140)
   ATP C10H12N5O13P3 + a_12dgr140 => ADP C10H12N5O10P2 + H+ + 1,2-ditetradecanoyl-sn-glycerol 3-phosphate  (cytoplasm)

44. Diacylglycerol kinase (n-C14:1) (DAGK141)
   ATP C10H12N5O13P3 + a_12dgr141 => ADP C10H12N5O10P2 + H+ + 1,2-ditetradec-7-enoyl-sn-glycerol 3-phosphate  (cytoplasm)

45. Diacylglycerol kinase (n-C16:0) (DAGK160), EC 2.7.1.107
   ATP C10H12N5O13P3 + a_12dgr160 => ADP C10H12N5O10P2 + H+ + 1,2-dihexadecanoyl-sn-glycerol 3-phosphate  (cytoplasm)

46. Diacylglycerol kinase (n-C16:1) (DAGK161)
   ATP C10H12N5O13P3 + a_12dgr161 => ADP C10H12N5O10P2 + H+ + 1,2-dihexadec-9-enoyl-sn-glycerol 3-phosphate  (cytoplasm)

47. Diacylglycerol kinase (n-C18:0) (DAGK180)
   ATP C10H12N5O13P3 + a_12dgr180 => ADP C10H12N5O10P2 + H+ + 1,2-dioctadecanoyl-sn-glycerol 3-phosphate  (cytoplasm)

48. Diacylglycerol kinase (n-C18:1) (DAGK181)
   ATP C10H12N5O13P3 + a_12dgr181 => ADP C10H12N5O10P2 + H+ + 1,2-dioctadec-11-enoyl-sn-glycerol 3-phosphate  (cytoplasm)